m9-EX_glc_e:7.44-controlContext_Model (extrevaro/e-merlin): Cell Envelope Biosynthesis, O antigen Biosynthesis
Organism: Pseudomonas putida KT2440
10 reactions and 13 genes.
The model file names no subsystems; reactions are grouped by the subsystem or pathway that their identifiers have in BiGG, VMH, KEGG or MetaCyc, so a group may be only a fragment of its pathway.

1. Alpha D rhamnosyltransferase  WbpZ  Pseudomonas specific
   GDP D rhamnose + Undecaprenyl diphospho N-acetyl-glucosamine => GMP C10H12N5O8P + Rhamnosyl alpha 1 3 N acetyl glucosamine undecaprenyl diphosphate  (cytosol)
   Genes: PP_1802

2. Alpha D rhamnosyltransferase  WbpY  Pseudomonas specific
   2 GDP D rhamnose + Rhamnosyl alpha 1 3 N acetyl glucosamine undecaprenyl diphosphate => 3n Rhamnosyl alfa 1 3 N acetyl glucosamine undecaprenyl diphosphate + 2 GMP C10H12N5O8P  (cytosol)
   Genes: PP_1801

3. UDP D GlcNAc 4 6 dehydratase
   UDP-N-acetyl-D-glucosamine => H2O + UDP 2 acetamido 2 6 dideoxy D xylo 4 hexulose  (cytosol)
   Genes: PP_1805

4. UDP 2 acetamido 2 6 dideoxy D xylo 4 hexulose
   H+ + Nicotinamide adenine dinucleotide - reduced + UDP 2 acetamido 2 6 dideoxy D xylo 4 hexulose => Nicotinamide adenine dinucleotide + UDP 2 acetamido 2 deoxy D quinovose  (cytosol)
   Genes: PP_1803

5. UDP 2 acetamido 2 deoxy D quinovoseundecaprenylphosphate transferase
   Undecaprenyl phosphate + UDP 2 acetamido 2 deoxy D quinovose => UMP C9H11N2O9P + Undecaprenyl diphospho 2 acetamido 2 deoxy D quinovose  (cytosol)
   Genes: PP_1804

6. O specific antigen  B band  Pputida transport via ABC system  periplasm
   ATP C10H12N5O13P3 [cytosol] + H2O [cytosol] + Undecaprenyl diphospho 2 acetamido 2 deoxy D quinovose [cytosol] => ADP C10H12N5O10P2 [cytosol] + H+ [cytosol] + Phosphate [cytosol] + Undecaprenyl diphospho 2 acetamido 2 deoxy D quinovose [periplasm]
   Genes: PP_1778 and PP_1779

7. Pseudomonas LPS O antigen ligase  periplasm
   Lipopolysaccharide core Pputida + Undecaprenyl diphospho 2 acetamido 2 deoxy D quinovose => H+ + Lipopolysacharide LPS from P putida KT2440 + Undecaprenyl diphosphate  (periplasm)
   Genes: PP_4936

8. P putida exopolysacharide LPS   transport via ABC system  periplasm to extracellular
   ATP C10H12N5O13P3 [cytosol] + H2O [cytosol] + Lipopolysacharide LPS from P putida KT2440 [periplasm] => ADP C10H12N5O10P2 [cytosol] + H+ [cytosol] + Lipopolysacharide LPS from P putida KT2440 [extracellular space] + Phosphate [cytosol]
   Genes: PP_0953 and PP_0954 and PP_0955 and PP_0982 and PP_0983

9. O specific antigen  B band  Pputida transport via flipase
   Undecaprenyl diphospho 2 acetamido 2 deoxy D quinovose [cytosol] => Undecaprenyl diphospho 2 acetamido 2 deoxy D quinovose [periplasm]

10. UDP 2 acetamido 2 6 dideoxy D xylo 4 hexulose
   H+ + Nicotinamide adenine dinucleotide phosphate - reduced + UDP 2 acetamido 2 6 dideoxy D xylo 4 hexulose => Nicotinamide adenine dinucleotide phosphate + UDP 2 acetamido 2 deoxy D quinovose  (cytosol)
   Genes: PP_1803

Genes: PP_1778, PP_1779, PP_4936, PP_0953, PP_0954, PP_0955, PP_0982, PP_0983, PP_1802, PP_1801, PP_1805, PP_1803, PP_1804